Fatty acid oxidation in Homo sapiens (part 2 of 3)
Subsystem of blankName (saracardoso/Metabolic_Models), a genome-scale metabolic model of Homo sapiens. It holds 455 reactions and 65 genes.

reaction | equation | compartment | EC | gene rule | PMID
Transport of 3-Hydroxyhexadecanoylcoa from Mitochondria into the Cytosol | 3-Hydroxyhexadecanoyl Coenzyme A [mitochondria] <-> 3-Hydroxyhexadecanoyl Coenzyme A [cytosol] | several | - | DBI | 20511713, 11859412, 16908521, 8001684
Fatty Acid Beta Oxidation (C18->C18Oh), Mitochondrial | FAD + H2O + stearoyl-CoA -> FADH2 + (S)-3-Hydroxyoctadecanoyl Coenzyme A | mitochondria | - | ACADVL and HADHA | 11751554
Transport of (S)-3-Hydroxyoctadecanoyl Coenzyme A from Mitochondria into the Cytosol | (S)-3-Hydroxyoctadecanoyl Coenzyme A [mitochondria] <-> (S)-3-Hydroxyoctadecanoyl Coenzyme A [cytosol] | several | - | DBI | 20511713, 11859412, 16908521, 8001684
Beta Oxidation of Fatty Acid | CoA + dihomo-gamma-linolenoyl-CoA + FAD + H2O + NAD+ -> acetyl-CoA + FADH2 + gamma-linolenoyl-CoA + H+ + NADH | mitochondria | 4.2.1.74 | ACADM or ACADS | -
Beta Oxidation of Fatty Acid | 5 CoA + gamma-linolenoyl-CoA + 5 H2O + 5 NAD+ + 2 O2 -> 5 acetyl-CoA + 5 H+ + 2 H2O2 + 5 NADH + octanoyl-CoA | mitochondria | 4.2.1.74 | ACADM or ACADS | -
Fatty Acid Beta Oxidation (C18:3->C16:3), Mitochondrial | CoA + FAD + gamma-linolenoyl-CoA + H2O + NAD+ -> acetyl-CoA + FADH2 + H+ + NADH + 4,7,10-Hexadecatrienoyl Coenzyme A | mitochondria | - | ACADVL and HADHA and HADHB | 20195903, 20490924, 17143551
Fatty Acid Beta Oxidation (C16:3->C16:4), Mitochondrial | FAD + 4,7,10-Hexadecatrienoyl Coenzyme A -> FADH2 + 2,4,7,10-Hexadecatetraenoyl Coenzyme A | mitochondria | - | ACADVL | 17374501
Fatty Acid Beta Oxidation (C16:4->C16:3), Mitochondrial | H+ + NADPH + 2,4,7,10-Hexadecatetraenoyl Coenzyme A -> NADP+ + 3,7,10-Hexadecatrienoyl Coenzyme A | mitochondria | - | DECR1 | 7818482
Isomerization (C16:3), Mitochondrial | 3,7,10-Hexadecatrienoyl Coenzyme A -> 2,7,10-Hexadecatrienoyl Coenzyme A | mitochondria | - | ECI1 | 15351645
Fatty Acid Beta Oxidation (C16:3->C14:2), Mitochondrial | CoA + H2O + NAD+ + 2,7,10-Hexadecatrienoyl Coenzyme A -> acetyl-CoA + H+ + NADH + 5,8-Tetradecadienoyl Coenzyme A | mitochondria | - | HADHA and HADHB | 20195903, 20490924, 17143551
Fatty Acid Beta Oxidation (C14:2->C12:2), Mitochondrial | CoA + FAD + H2O + NAD+ + 5,8-Tetradecadienoyl Coenzyme A -> acetyl-CoA + FADH2 + H+ + NADH + 3,6-Dodecadienoyl Coenzyme A | mitochondria | - | ACADVL and HADHA and HADHB | 20195903, 20490924, 17143551
Isomerization (C12:2), Mitochondrial | 3,6-Dodecadienoyl Coenzyme A -> 2,6-Dodecadienoyl Coenzyme A | mitochondria | - | ECI1 | 15351645
Fatty Acid Beta Oxidation (C12:2->C10:1), Mitochondrial | CoA + H2O + NAD+ + 2,6-Dodecadienoyl Coenzyme A -> 4-cis-decenoyl-CoA + acetyl-CoA + H+ + NADH | mitochondria | - | ECHS1 and HADH and ACAA2 | 20195903, 20490924, 17143551
Acyl Coenzyme A Oxidase | 4-cis-decenoyl-CoA + O2 -> 2-trans-4-cis-decadienoyl-CoA + H2O2 | mitochondria | 1.3.3.6 | ACOX1 | 11356164, 7775433 Closed in the default model.
Reduction (C10:2->C10:1), Mitochondrial | 2-trans-4-cis-decadienoyl-CoA + H+ + NADPH -> NADP+ + trans-3-decenoyl-CoA | mitochondria | - | DECR1 | 7818482
Beta Oxidation Fatty Acid | (8Z,11Z,14Z,17Z)-eicosatetraenoyl-CoA + CoA + FAD + H2O + NAD+ -> (6Z,9Z,12Z,15Z)-octadecatetraenoyl-CoA + acetyl-CoA + FADH2 + H+ + NADH | mitochondria | 4.2.1.74 | ACADM or ACADS | -
Beta Oxidation of Fatty Acid | (6Z,9Z,12Z,15Z)-octadecatetraenoyl-CoA + 5 CoA + FAD + 5 H2O + 5 NAD+ -> 5 acetyl-CoA + FADH2 + 5 H+ + 5 NADH + octanoyl-CoA | mitochondria | 4.2.1.74 | ACADM or ACADS | -
Fatty Acid Beta Oxidation (C18:4->C16:4), Mitochondrial | (6Z,9Z,12Z,15Z)-octadecatetraenoyl-CoA + CoA + FAD + H2O + NAD+ -> acetyl-CoA + FADH2 + H+ + NADH + 4,7,10,13-Hexadecatetraenoyl Coenzyme A | mitochondria | - | ACADVL and HADHA and HADHB | 20195903, 20490924, 17143551
Fatty Acid Beta Oxidation (C16:4->C16:5), Mitochondrial | FAD + 4,7,10,13-Hexadecatetraenoyl Coenzyme A -> FADH2 + 2,4,7,10,13-Hexadecapentaenoyl Coenzyme A | mitochondria | - | ACADVL | 17374501
Fatty Acid Beta Oxidation (C16:5->C16:4), Mitochondrial | H+ + NADPH + 2,4,7,10,13-Hexadecapentaenoyl Coenzyme A -> NADP+ + 3,7,10,13-Hexadecatetraenoyl Coenzyme A | mitochondria | - | DECR1 | 7818482
Isomerization (C16:4), Mitochondrial | 3,7,10,13-Hexadecatetraenoyl Coenzyme A -> 2,7,10,13-Hexadecatetraenoyl Coenzyme A | mitochondria | - | ECI1 | 15351645
Fatty Acid Beta Oxidation (C16:4->C14:3), Mitochondrial | CoA + H2O + NAD+ + 2,7,10,13-Hexadecatetraenoyl Coenzyme A -> acetyl-CoA + H+ + NADH + 5,8,11-Tetradecatrienoyl Coenzyme A | mitochondria | - | HADHA and HADHB | 20195903, 20490924, 17143551
Beta Oxidation of Long Chain Fatty Acid | (7Z,10Z,13Z,16Z)-docosatetraenoyl-CoA + CoA + FAD + H2O + NAD+ -> acetyl-CoA + arachidonyl-CoA + FADH2 + H+ + NADH | mitochondria | 4.2.1.74 | ACADM or ACADS | -
Beta Oxidation of Long Chain Fatty Acid | arachidonyl-CoA + 9 CoA + 5 FAD + 9 H2O + 9 NAD+ -> 10 acetyl-CoA + 5 FADH2 + 9 H+ + 9 NADH | mitochondria | 1.3.99.3 | ACADM or ACADS | 2565344, 3035565
Beta Oxidation of Long Chain Fatty Acid | (4Z,7Z,10Z,13Z,16Z)-docosapentaenoyl-CoA + CoA + H2O + NAD+ + O2 -> (5Z,8Z,11Z,14Z,17Z)-eicosapentaenoyl-CoA + acetyl-CoA + H+ + H2O2 + NADH | mitochondria | 4.2.1.74 | ACADM or ACADS | -
Beta Oxidation of Fatty Acid | (5Z,8Z,11Z,14Z,17Z)-eicosapentaenoyl-CoA + CoA + H2O + NAD+ -> (6Z,9Z,12Z,15Z)-octadecatetraenoyl-CoA + acetyl-CoA + H+ + NADH | mitochondria | 4.2.1.74 | ACADM or ACADS | -
Beta Oxidation of Long Chain Fatty Acid | (4Z,7Z,10Z,13Z,16Z,19Z)-docosahexaenoyl-CoA + CoA + H2O + NAD+ -> (5Z,8Z,11Z,14Z,17Z)-eicosapentaenoyl-CoA + acetyl-CoA + H+ + NADH | mitochondria | 4.2.1.74 | ACADM or ACADS | 2565344, 3035565
Beta Oxidation of Long Chain Fatty Acid | (15Z)-tetracosenoyl-CoA + 3 CoA + 3 H2O + 3 NAD+ + 3 O2 -> 3 acetyl-CoA + 3 H+ + 3 H2O2 + 3 NADH + oleoyl-CoA | peroxisome | 4.2.1.74 | (ACAA1 and HSD17B4 and ACOX1) or (ACAA1 and EHHADH and ACOX1) | -
Acetyl Coenzyme A C-Acyltransferase | 3-oxo-all-cis-6,9,12,15,18-tetracosapentaenoyl-CoA + CoA + 2 H+ <-> acetyl-CoA + (7Z,10Z,13Z,16Z)-docosatetraenoyl-CoA | peroxisome | 2.3.1.16 | ACAA1 | 11734209
Beta Oxidation of Long Chain Fatty Acid | CoA + H2O + NAD+ + O2 + (7Z,10Z,13Z,16Z)-docosatetraenoyl-CoA -> acetyl-CoA + arachidonyl-CoA + H+ + H2O2 + NADH | peroxisome | 4.2.1.74 | (ACAA1 and HSD17B4 and ACOX1) or (ACAA1 and EHHADH and ACOX1) | -
Palmitoyl Coenzyme A:L-Carnitine O-Palmitoyltransferase | arachidonyl-CoA + L-carnitine -> CoA + arachidonyl-carnitine | peroxisome | 2.3.1.21 | CPT1A and CPT2 | 1735445, 1988962, 2355017, 6361812, 7892212
Beta Oxidation of Long Chain Fatty Acid | (9Z,12Z,15Z,18Z)-tetracosatetraenoyl-CoA + CoA + H2O + NAD+ + O2 -> acetyl-CoA + H+ + H2O2 + NADH + (7Z,10Z,13Z,16Z)-docosatetraenoyl-CoA | peroxisome | 4.2.1.74 | (ACAA1 and HSD17B4 and ACOX1) or (ACAA1 and EHHADH and ACOX1) | -
Beta Oxidation of Long Chain Fatty Acid | (9Z,12Z,15Z,18Z,21Z)-tetracosapentaenoyl-CoA + CoA + H2O + NAD+ + O2 -> acetyl-CoA + H+ + H2O2 + NADH + (7Z,10Z,13Z,16Z,19Z)-docosapentaenoyl-CoA | peroxisome | 4.2.1.74 | (ACAA1 and HSD17B4 and ACOX1) or (ACAA1 and EHHADH and ACOX1) | -
Beta Oxidation of Long Chain Fatty Acid | (6Z,9Z,12Z,15Z,18Z)-tetracosapentaenoyl-CoA + CoA + H2O + NAD+ + O2 -> (4Z,7Z,10Z,13Z,16Z)-docosapentaenoyl-CoA + acetyl-CoA + H+ + H2O2 + NADH | peroxisome | 4.2.1.74 | (ACAA1 and HSD17B4 and ACOX1) or (ACAA1 and EHHADH and ACOX1) | -
Beta Oxidation of Long Chain Fatty Acid | (4Z,7Z,10Z,13Z,16Z)-docosapentaenoyl-CoA + CoA + H2O + NAD+ + O2 -> acetyl-CoA + H+ + H2O2 + NADH + (5Z,8Z,11Z,14Z,17Z)-eicosapentaenoyl-CoA | peroxisome | 4.2.1.74 | (ACAA1 and HSD17B4 and ACOX1) or (ACAA1 and EHHADH and ACOX1) | -
Beta Oxidation of Long Chain Fatty Acid | CoA + H2O + NAD+ + (5Z,8Z,11Z,14Z,17Z)-eicosapentaenoyl-CoA -> acetyl-CoA + H+ + NADH + (6Z,9Z,12Z,15Z)-octadecatetraenoyl-CoA | peroxisome | 4.2.1.74 | (ACAA1 and EHHADH and ACOX1) or (ACAA1 and HSD17B4 and ACOX1) | -
Beta Oxidation of Long Chain Fatty Acid | 5 CoA + 5 H2O + 5 NAD+ + O2 + (6Z,9Z,12Z,15Z)-octadecatetraenoyl-CoA -> 5 acetyl-CoA + 5 H+ + H2O2 + 5 NADH + octanoyl-CoA | peroxisome | 4.2.1.74 | (ACAA1 and HSD17B4 and ACOX1) or (ACAA1 and EHHADH and ACOX1) | -
Fatty Acid Beta Oxidation (C8->C6), Peroxisomal | CoA + H2O + NAD+ + O2 + octanoyl-CoA -> acetyl-CoA + H+ + H2O2 + hexanoyl-CoA + NADH | peroxisome | - | ACAA1 and EHHADH and HSD17B4 and ACOX1 | 11411544
Fatty Acid Beta Oxidation (C6->C4), Peroxisomal | CoA + H2O + hexanoyl-CoA + NAD+ + O2 -> acetyl-CoA + butyryl-CoA + H+ + H2O2 + NADH | peroxisome | - | ACAA1 and EHHADH and HSD17B4 and ACOX1 | 11356164
Acylcoa Hydrolase, Peroxisome | H2O + hexanoyl-CoA -> CoA + H+ + Hexanoate (N-C6:0) | peroxisome | - | - | - Closed in the default model.
Fatty Acid Beta Oxidation (C18:4->C16:4), Peroxisomal | CoA + H2O + NAD+ + O2 + (6Z,9Z,12Z,15Z)-octadecatetraenoyl-CoA -> acetyl-CoA + H+ + H2O2 + NADH + 4,7,10,13-Hexadecatetraenoyl Coenzyme A | peroxisome | - | ACAA1 and EHHADH and HSD17B4 and ACOX1 | 20558530
Fatty Acid Beta Oxidation (C16:4->C16:5), Peroxisomal | O2 + 4,7,10,13-Hexadecatetraenoyl Coenzyme A -> H2O2 + 2,4,7,10,13-Hexadecapentaenoyl Coenzyme A | peroxisome | - | ACOX1 | 18536048, 17458872
Fatty Acid Beta Oxidation (C16:5->C16:4), Peroxisomal | H+ + NADPH + 2,4,7,10,13-Hexadecapentaenoyl Coenzyme A -> NADP+ + 3,7,10,13-Hexadecatetraenoyl Coenzyme A | peroxisome | - | DECR2 | 11514237
Isomerization (C16:4), Peroxisomal | 3,7,10,13-Hexadecatetraenoyl Coenzyme A -> 2,7,10,13-Hexadecatetraenoyl Coenzyme A | peroxisome | - | EHHADH or ECI2 | 1495956, 2303409, 10419495, 3582650
Fatty Acid Beta Oxidation (C16:4->C14:3), Peroxisomal | CoA + H2O + NAD+ + 2,7,10,13-Hexadecatetraenoyl Coenzyme A -> acetyl-CoA + H+ + NADH + 5,8,11-Tetradecatrienoyl Coenzyme A | peroxisome | - | ACAA1 and EHHADH and HSD17B4 | 7876265, 20558530
Fatty Acid Beta Oxidation (C14:3->C12:3), Peroxisomal | CoA + H2O + NAD+ + O2 + 5,8,11-Tetradecatrienoyl Coenzyme A -> acetyl-CoA + H+ + H2O2 + NADH + 3,6,9-Dodecatrienoyl Coenzyme A | peroxisome | - | ACAA1 and EHHADH and HSD17B4 and ACOX1 | 20558530
Isomerization (C12:3), Peroxisomal | 3,6,9-Dodecatrienoyl Coenzyme A -> 2,6,9-Dodecatrienoyl Coenzyme A | peroxisome | - | EHHADH or ECI2 | 1495956, 2303409, 10419495, 3582650
Fatty Acid Beta Oxidation (C12:3->C10:2), Peroxisomal | CoA + H2O + NAD+ + 2,6,9-Dodecatrienoyl Coenzyme A -> acetyl-CoA + H+ + NADH + 4,7-Decadienoyl Coenzyme A | peroxisome | - | ACAA1 and EHHADH and HSD17B4 | 20558530, 20064629
Fatty Acid Beta Oxidation (C10:2->C10:3), Peroxisomal | O2 + 4,7-Decadienoyl Coenzyme A -> H2O2 + 2,4,7-Decatrienoyl Coenzyme A | peroxisome | - | ACOX1 | 18536048, 17458872
Fatty Acid Beta Oxidation (C10:3->C10:2), Peroxisomal | H+ + NADPH + 2,4,7-Decatrienoyl Coenzyme A -> NADP+ + 3,7-Decadienoyl Coenzyme A | peroxisome | - | DECR2 | 11514237
Isomerization (C10:2), Peroxisomal | 3,7-Decadienoyl Coenzyme A -> 2,7-Decadienoyl Coenzyme A | peroxisome | - | EHHADH or ECI2 | 1495956, 2303409, 10419495, 3582650
Fatty Acid Beta Oxidation (C10:2->C8:1), Peroxisomal | CoA + H2O + NAD+ + 2,7-Decadienoyl Coenzyme A -> acetyl-CoA + H+ + NADH + 5-Octenoyl Coenzyme A | peroxisome | - | ACAA1 and EHHADH and HSD17B4 | 20558530
Fatty Acid Beta Oxidation (C8:1->C6:1), Peroxisomal | CoA + H2O + NAD+ + O2 + 5-Octenoyl Coenzyme A -> acetyl-CoA + H+ + H2O2 + NADH + 3-Hexenoyl Coenzyme A | peroxisome | - | ACAA1 and EHHADH and HSD17B4 and ACOX1 | 20558530
Isomerization (C6:1), Peroxisomal | 3-Hexenoyl Coenzyme A -> (2E)-hexenoyl-CoA | peroxisome | - | EHHADH or ECI2 | 1495956, 2303409, 10419495, 3582650
Fatty Acid Beta Oxidation (C6:1->C4:0), Peroxisomal | (2E)-hexenoyl-CoA + CoA + H2O + NAD+ -> acetyl-CoA + butyryl-CoA + H+ + NADH | peroxisome | - | ACAA1 and EHHADH and HSD17B4 | 20064629
Fatty Acid Beta Oxidation (C22:5->C22:6), Peroxisomal | (4Z,7Z,10Z,13Z,16Z)-docosapentaenoyl-CoA + O2 -> H2O2 + 2,4,7,10,13,16-Docosahexenoyl Coenzyme A | peroxisome | - | ACOX1 | 18536048, 17458872
Fatty Acid Beta Oxidation (C22:6->C22:5), Peroxisomal | H+ + NADPH + 2,4,7,10,13,16-Docosahexenoyl Coenzyme A -> NADP+ + 3,7,10,13,16-Docosapentenoyl Coenzyme A | peroxisome | - | DECR2 | 11514237
Isomerization (C22:5), Peroxisomal | 3,7,10,13,16-Docosapentenoyl Coenzyme A -> 2,7,10,13,16-Docosapentenoyl Coenzyme A | peroxisome | - | EHHADH or ECI2 | 1495956, 2303409, 10419495, 3582650
Fatty Acid Beta Oxidation (C22:5->C20:4), Peroxisomal | CoA + H2O + NAD+ + 2,7,10,13,16-Docosapentenoyl Coenzyme A -> acetyl-CoA + H+ + NADH + 5,8,11,14-Eicosatetraenoyl Coenzyme A | peroxisome | - | ACAA1 and EHHADH and HSD17B4 | 20064629
Fatty Acid Beta Oxidation (C20:4->C20:5), Peroxisomal | O2 + 5,8,11,14-Eicosatetraenoyl Coenzyme A -> H2O2 + 2,5,8,11,14-Eicosapentaenoyl Coenzyme A | peroxisome | - | ACOX1 | 18536048, 17458872
Fatty Acid Beta Oxidation (C20:5->C18:4), Peroxisomal | CoA + H2O + NAD+ + 2,5,8,11,14-Eicosapentaenoyl Coenzyme A -> acetyl-CoA + H+ + NADH + 3,6,9,12-Octadecatetraenoyl Coenzyme A | peroxisome | - | ACAA1 and EHHADH and HSD17B4 | 20064629
Isomerization (C18:4), Peroxisomal | 3,6,9,12-Octadecatetraenoyl Coenzyme A -> 2,6,9,12-Octadecatetraenoyl Coenzyme A | peroxisome | - | EHHADH or ECI2 | 1495956, 2303409, 10419495, 3582650
Fatty Acid Beta Oxidation (C18:4->C16:3), Peroxisomal | CoA + H2O + NAD+ + 2,6,9,12-Octadecatetraenoyl Coenzyme A -> acetyl-CoA + H+ + NADH + 4,7,10-Hexadecatrienoyl Coenzyme A | peroxisome | - | ACAA1 and EHHADH and HSD17B4 | 20064629
Fatty Acid Beta Oxidation (C16:3->C16:4), Peroxisomal | O2 + 4,7,10-Hexadecatrienoyl Coenzyme A -> H2O2 + 2,4,7,10-Hexadecatetraenoyl Coenzyme A | peroxisome | - | ACOX1 | 18536048, 17458872
Fatty Acid Beta Oxidation (C16:4->C16:3), Peroxisomal | H+ + NADPH + 2,4,7,10-Hexadecatetraenoyl Coenzyme A -> NADP+ + 3,7,10-Hexadecatrienoyl Coenzyme A | peroxisome | - | DECR2 | 11514237
Isomerization (C16:3), Peroxisomal | 3,7,10-Hexadecatrienoyl Coenzyme A -> 2,7,10-Hexadecatrienoyl Coenzyme A | peroxisome | - | EHHADH or ECI2 | 1495956, 2303409, 10419495, 3582650
Fatty Acid Beta Oxidation (C16:3->C14:2), Peroxisomal | CoA + H2O + NAD+ + 2,7,10-Hexadecatrienoyl Coenzyme A -> acetyl-CoA + H+ + NADH + 5,8-Tetradecadienoyl Coenzyme A | peroxisome | - | ACAA1 and EHHADH and HSD17B4 | 20558530
Fatty Acid Beta Oxidation (C14:2->C12:2), Peroxisomal | CoA + H2O + NAD+ + O2 + 5,8-Tetradecadienoyl Coenzyme A -> acetyl-CoA + H+ + H2O2 + NADH + 3,6-Dodecadienoyl Coenzyme A | peroxisome | - | ACAA1 and EHHADH and HSD17B4 and ACOX1 | 20558530
Isomerization (C12:2), Peroxisomal | 3,6-Dodecadienoyl Coenzyme A -> 2,6-Dodecadienoyl Coenzyme A | peroxisome | - | EHHADH or ECI2 | 1495956, 2303409, 10419495, 3582650
Fatty Acid Beta Oxidation (C12:2->C10:1), Peroxisomal | CoA + H2O + NAD+ + 2,6-Dodecadienoyl Coenzyme A -> 4-cis-decenoyl-CoA + acetyl-CoA + H+ + NADH | peroxisome | - | ACAA1 and EHHADH and HSD17B4 | 20558530
RE1519X | 4-cis-decenoyl-CoA + FAD -> 2-trans-4-cis-decadienoyl-CoA + FADH2 | peroxisome | 1.3.99.13 | ACOX3 or ACOX1 | 10407780, 11356167, 8973539 Closed in the default model.
Fatty Acid Beta Oxidation (C10:2->C10:1), Peroxisomal | 2-trans-4-cis-decadienoyl-CoA + H+ + NADPH -> NADP+ + trans-3-decenoyl-CoA | peroxisome | - | DECR2 | 11514237
Fatty Acid Beta Oxidation (C10:1->C10:2), Peroxisomal | 4-cis-decenoyl-CoA + O2 -> 2-trans-4-cis-decadienoyl-CoA + H2O2 | peroxisome | - | ACOX1 | 18536048, 17458872 Closed in the default model.
Beta Oxidation of Long Chain Fatty Acid | (6Z,9Z,12Z,15Z,18Z,21Z)-tetracosahexaenoyl-CoA + CoA + H2O + NAD+ + O2 -> (4Z,7Z,10Z,13Z,16Z,19Z)-docosahexaenoyl-CoA + acetyl-CoA + H+ + H2O2 + NADH | peroxisome | 4.2.1.74 | (ACAA1 and HSD17B4 and ACOX1) or (ACAA1 and EHHADH and ACOX1) | -
Beta Oxidation of Long Chain Fatty Acid | (4Z,7Z,10Z,13Z,16Z,19Z)-docosahexaenoyl-CoA + CoA + H2O + NAD+ -> acetyl-CoA + H+ + NADH + (5Z,8Z,11Z,14Z,17Z)-eicosapentaenoyl-CoA | peroxisome | 4.2.1.74 | (ACAA1 and HSD17B4 and ACOX1) or (ACAA1 and EHHADH and ACOX1) | -
Beta Oxidation of Long Chain Fatty Acid | CoA + H2O + hexacosanoyl-CoA + NAD+ + O2 -> acetyl-CoA + H+ + H2O2 + NADH + tetracosanoyl-CoA | peroxisome | 4.2.1.74 | (ACAA1 and HSD17B4 and ACOX1) or (ACAA1 and EHHADH and ACOX1) | -
Beta Oxidation of Long Chain Fatty Acid | 2 CoA + 2 H2O + 2 NAD+ + 2 O2 + tetracosanoyl-CoA -> 2 acetyl-CoA + eicosanoyl-CoA + 2 H+ + 2 H2O2 + 2 NADH | peroxisome | 4.2.1.74 | (ACAA1 and HSD17B4 and ACOX1) or (ACAA1 and EHHADH and ACOX1) | -
Beta Oxidation of Long Chain Fatty Acid | CoA + eicosanoyl-CoA + H2O + NAD+ + O2 -> acetyl-CoA + H+ + H2O2 + NADH + stearoyl-CoA | peroxisome | 4.2.1.74 | (ACAA1 and HSD17B4 and ACOX1) or (ACAA1 and EHHADH and ACOX1) | -
Beta Oxidation of Long Chain Fatty Acid | CoA + H2O + NAD+ + O2 + stearoyl-CoA -> acetyl-CoA + H+ + H2O2 + NADH + palmitoyl-CoA | peroxisome | 2.3.1.16 | (ACAA1 and HSD17B4 and ACOX1) or (ACAA1 and EHHADH and ACOX1) | -
Beta Oxidation of Long Chain Fatty Acid | 4 CoA + 4 H2O + 4 NAD+ + 4 O2 + palmitoyl-CoA -> 4 acetyl-CoA + 4 H+ + 4 H2O2 + 4 NADH + octanoyl-CoA | peroxisome | 4.2.1.74 | (ACAA1 and HSD17B4 and ACOX1) or (ACAA1 and EHHADH and ACOX1) | -
Palmitoyl Coenzyme A:L-Carnitine O-Palmitoyltransferase | L-carnitine + palmitoyl-CoA <-> CoA + L-palmitoylcarnitine | peroxisome | 2.3.1.21 | CPT1A and CPT2 | 1735445, 1988962, 2355017, 6361812, 7892212
Fatty Acid Beta Oxidation (C16->C14), Peroxisomal | CoA + H2O + NAD+ + O2 + palmitoyl-CoA -> acetyl-CoA + H+ + H2O2 + myristoyl-CoA + NADH | peroxisome | - | ACAA1 and EHHADH and HSD17B4 and ACOX1 | 11411544, 7876265
Fatty Acid Beta Oxidation (C14->C12), Peroxisomal | CoA + H2O + myristoyl-CoA + NAD+ + O2 -> acetyl-CoA + H+ + H2O2 + lauroyl-CoA + NADH | peroxisome | - | ACAA1 and EHHADH and HSD17B4 and ACOX1 | 11411544
Fatty Acid Beta Oxidation (C12->C10), Peroxisomal | CoA + H2O + lauroyl-CoA + NAD+ + O2 -> acetyl-CoA + decanoyl-CoA + H+ + H2O2 + NADH | peroxisome | - | ACAA1 and EHHADH and HSD17B4 and ACOX1 | 11411544
Fatty Acid Beta Oxidation (C10->C8), Peroxisomal | CoA + decanoyl-CoA + H2O + NAD+ + O2 -> acetyl-CoA + H+ + H2O2 + NADH + octanoyl-CoA | peroxisome | - | ACAA1 and EHHADH and HSD17B4 and ACOX1 | 11411544
Fatty Acid Beta Oxidation (C24->C22), Peroxisomal | CoA + H2O + NAD+ + O2 + tetracosanoyl-CoA -> acetyl-CoA + docosanoyl-CoA + H+ + H2O2 + NADH | peroxisome | - | ACAA1 and EHHADH and HSD17B4 and ACOX1 | 2117919
Fatty Acid Beta Oxidation (C22->C20), Peroxisomal | CoA + docosanoyl-CoA + H2O + NAD+ + O2 -> acetyl-CoA + eicosanoyl-CoA + H+ + H2O2 + NADH | peroxisome | - | ACAA1 and EHHADH and HSD17B4 and ACOX1 | 11124748
Heptadecanoate Transport into the Mitochondria | heptadecanoylcarnitine [cytosol] -> heptadecanoylcarnitine [mitochondria] | several | 1.1.1.88 | SLC25A20 | 14598172 Closed in the default model.
Lecithin-Cholesterol Acyltransferase | cholesterol + PC-LD pool -> cholesterol-ester pool + 2-lysolecithin pool | extracellular | 2.3.1.43 | LCAT | 11435418, 11966470
Transport into the Mitochondria (Carnitine) | (6Z,9Z)-octadecadienoylcarnitine [cytosol] -> (6Z,9Z)-octadecadienoylcarnitine [mitochondria] | several | 4.4.1.5 | SLC25A20 | - Closed in the default model.
Transport into the Mitochondria (Carnitine) | linoleic-carnitine [cytosol] -> linoleic-carnitine [mitochondria] | several | - | SLC25A20 | - Closed in the default model.
Transport into the Mitochondria (Carnitine) | gamma-linolenoylcarnitine [cytosol] <-> gamma-linolenoylcarnitine [mitochondria] | several | - | SLC25A20 | -
Transport into the Cytosol from Peroxisome (Carnitine) | O-propanoylcarnitine [peroxisome] -> O-propanoylcarnitine [cytosol] | several | - | - | 7654220 Closed in the default model.
Transport into the Mitochondria from Cytosol (Carnitine) | O-propanoylcarnitine [cytosol] <-> O-propanoylcarnitine [mitochondria] | several | - | SLC25A20 | 7654220
Pentadecanoate Transport into the Mitochondria | pentadecanoylcarnitine [cytosol] -> pentadecanoylcarnitine [mitochondria] | several | 4.2.1.17 | SLC25A20 | 14598172 Closed in the default model.
Transport into the Mitochondria (Carnitine) | (6Z,9Z,12Z,15Z)-octadecatetraenoylcarnitine [cytosol] -> (6Z,9Z,12Z,15Z)-octadecatetraenoylcarnitine [mitochondria] | several | 2.4.99.7 | SLC25A20 | - Closed in the default model.
Transport into the Mitochondria (Carnitine) | (9Z,12Z,15Z,18Z,21Z)-tetracosapentaenoylcarnitine [cytosol] -> (9Z,12Z,15Z,18Z,21Z)-tetracosapentaenoylcarnitine [mitochondria] | several | - | SLC25A20 | - Closed in the default model.
Carnitine Transferase | CoA + (9Z,12Z,15Z,18Z,21Z)-tetracosapentaenoylcarnitine -> L-carnitine + (9Z,12Z,15Z,18Z,21Z)-tetracosapentaenoyl-CoA | mitochondria | - | CPT2 | - Closed in the default model.
Transport into the Mitochondria (Carnitine) | (6Z,9Z,12Z,15Z,18Z)-tetracosapentaenoylcarnitine [cytosol] -> (6Z,9Z,12Z,15Z,18Z)-tetracosapentaenoylcarnitine [mitochondria] | several | 3.6.1.15 | SLC25A20 | - Closed in the default model.
Carnitine Transferase | CoA + (6Z,9Z,12Z,15Z,18Z)-tetracosapentaenoylcarnitine -> L-carnitine + (6Z,9Z,12Z,15Z,18Z)-tetracosapentaenoyl-CoA | mitochondria | - | CPT2 | - Closed in the default model.
Transport into the Mitochondria (Carnitine) | (9Z,12Z,15Z,18Z)-tetracosatetraenoylcarnitine [cytosol] -> (9Z,12Z,15Z,18Z)-tetracosatetraenoylcarnitine [mitochondria] | several | - | SLC25A20 | - Closed in the default model.
Carnitine Transferase | CoA + (9Z,12Z,15Z,18Z)-tetracosatetraenoylcarnitine -> L-carnitine + (9Z,12Z,15Z,18Z)-tetracosatetraenoyl-CoA | mitochondria | 3.6.1.15 | CPT2 | - Closed in the default model.
Transport into the Mitochondria (Carnitine) | (5Z,8Z,11Z,14Z,17Z)-eicosapentaenoylcarnitine [cytosol] -> (5Z,8Z,11Z,14Z,17Z)-eicosapentaenoylcarnitine [mitochondria] | several | 1.11.1.7 | SLC25A20 | - Closed in the default model.
Transport into the Mitochondria (Carnitine) | tetradecenoylcarnitine(5) [cytosol] -> tetradecenoylcarnitine(5) [mitochondria] | several | 2.7.1.28 | SLC25A20 | - Closed in the default model.
Palmitoyl Coenzyme A:L-Carnitine O-Palmitoyltransferase | L-carnitine + linoleoyl-CoA -> CoA + linoleic-carnitine | peroxisome | 2.3.1.21 | CPT1A and CPT2 | 1735445, 1988962, 2355017, 6361812, 7892212
Long-Chain-Fatty-Acid---Coa Ligase | ATP + CoA + palmitolate -> AMP + PPi + (2E)-hexadecenoyl-CoA | endoplasmic reticulum | 6.2.1.3 | ACSL4 or ACSL3 or ACSBG2 or SLC27A2 or ACSL1 or ACSL6 or ACSL5 | 8584017
Long-Chain-Fatty-Acid---Coa Ligase | ATP + CoA + palmitolate -> AMP + PPi + (2E)-hexadecenoyl-CoA | cytosol | 6.2.1.3 | ACSL4 or ACSL3 or ACSBG2 or SLC27A2 or ACSL1 or ACSL6 or ACSL5 | 8584017 Closed in the default model.
Long-Chain-Fatty-Acid---Coa Ligase | ATP + CoA + 8 H+ + stearidonic acid -> AMP + PPi + stearoyl-CoA | endoplasmic reticulum | 6.2.1.3 | ACSL4 or ACSL3 or ACSBG2 or SLC27A2 or ACSL1 or ACSL6 or ACSL5 | 8584017 Closed in the default model.
Long-Chain-Fatty-Acid---Coa Ligase | ATP + CoA + linolenate -> AMP + gamma-linolenoyl-CoA + PPi | endoplasmic reticulum | 6.2.1.3 | ACSL4 or ACSL3 or ACSBG2 or SLC27A2 or ACSL1 or ACSL6 or ACSL5 | 8584017 Closed in the default model.
Long-Chain-Acyl Coenzyme A Dehydrogenase | 3-oxooleoyl-CoA + CoA -> acetyl-CoA + palmitoleoyl-CoA | mitochondria | 2.3.1.86 | (HADHB and ACAA2) or (ACAA1 and HADHB) | -
RE1516X | FAD + linoleoyl-CoA <-> FADH2 + trans,cis,cis-2,9,12-octadecatrienoyl-CoA | peroxisome | 1.3.99.13 | ACOX3 or ACOX1 | 10407780, 11356167, 8973539
RE1517X | cis,cis-palmito-7,10-dienoyl-CoA + FAD -> FADH2 + trans,cis,cis-2,7,10-hexadecatrienoyl-CoA | peroxisome | 1.3.99.13 | ACOX3 or ACOX1 | 10407780, 11356167, 8973539 Closed in the default model.
RE1518X | cis,cis-myristo-5,8-dienoyl-CoA + FAD -> FADH2 + trans-2-cis,cis-5,8-tetradecatrienoyl-CoA | peroxisome | 1.3.99.13 | ACOX3 or ACOX1 | 10407780, 11356167, 8973539 Closed in the default model.
Long-Chain-Fatty-Acid- Coenzyme A Ligase | ATP + CoA + palmitolate -> AMP + palmitoleoyl-CoA + PPi | mitochondria | 6.2.1.3 | ACSL4 or ACSL3 or ACSL1 or ACSL6 or ACSL5 | 10479480, 9784915 Closed in the default model.
RE2913X | FAD + palmitoleoyl-CoA <-> FADH2 + trans,cis-hexadeca-2,9-dienoyl-CoA | peroxisome | 1.3.99.3 | ACOX3 or ACOX1 | 1047780, 11135616, 8973539
RE2914X | (7Z)-tetradecenoyl-CoA + FAD -> FADH2 + trans,cis-myristo-2,7-dienoyl-CoA | peroxisome | 1.3.99.3 | ACOX3 or ACOX1 | 1047780, 11135616, 8973539 Closed in the default model.
Acyl Coenzyme A Oxidase | cis,cis-myristo-5,8-dienoyl-CoA + O2 -> H2O2 + trans-2-cis,cis-5,8-tetradecatrienoyl-CoA | mitochondria | 1.3.3.6 | ACOX1 | 10407780, 7775433 Closed in the default model.
Dodecenoyl Coenzyme A Isomerase | trans-2-cis,cis-5,8-tetradecatrienoyl-CoA <-> (3E,5Z,8Z)-Tetradecatrienoyl Coenzyme A | mitochondria | 5.3.3.8 | EHHADH or ECI1 or ECI2 | 10407780, 7775433
RE3000M | (3E,5Z,8Z)-Tetradecatrienoyl Coenzyme A <-> Trans-2-Cis,Cis-4,8-Tetradecatrienoyl Coenzyme A | mitochondria | 2.3.1.16 | ECH1 | 10407780, 7775433
2,4-Dienoyl Coenzyme A Reductase (NADPH) | H+ + NADPH + Trans-2-Cis,Cis-4,8-Tetradecatrienoyl Coenzyme A <-> NADP+ + Trans-3-Cis-8-Tetradecadienoyl Coenzyme A | mitochondria | 1.3.1.34 | DECR1 | 10407780, 7775433
Dodecenoyl Coenzyme A Isomerase | Trans-2-Cis-8-Tetradecadienoyl Coenzyme A <-> Trans-3-Cis-8-Tetradecadienoyl Coenzyme A | mitochondria | 5.3.3.8 | EHHADH or ECI1 or ECI2 | 10407780, 7775433
Enoyl Coenzyme A Hydratase | H2O + Trans-2-Cis-8-Tetradecadienoyl Coenzyme A <-> (3S)-3-Hydroxy-Cis-8-Tetradecenoyl Coenzyme A | mitochondria | 4.2.1.17 | HADHA or EHHADH or ECHS1 or HADHB | 10407780, 7775433
3-Hydroxyacyl Coenzyme A Dehydrogenase | NAD+ + (3S)-3-Hydroxy-Cis-8-Tetradecenoyl Coenzyme A <-> H+ + NADH + 3-Oxo-Cis-8-Tetradecenoyl Coenzyme A | mitochondria | 1.1.1.35 | HSD17B10 or EHHADH or HSD17B4 or HADH | 10407780, 7775433
Phytanate- Coenzyme A Ligase | ATP + CoA + phytanic acid <-> AMP + PPi + 3(S)-Phytanoyl Coenzyme A | peroxisome | 6.2.1.24 | SLC27A2 | 11356164
Phytanoyl Coenzyme A Dioxygenase | AKG + O2 + 3(S)-Phytanoyl Coenzyme A -> CO2 + succinate + 3(S)-2-Hydroxyphytanoyl Coenzyme A | peroxisome | 1.14.11.18 | PHYH | 8954107
RE3072X | 3(S)-2-Hydroxyphytanoyl Coenzyme A <-> 2(S)-pristanal + formyl-CoA | peroxisome | 1.2.1.3 | HACL1 | 10468558
Long-Chain-Aldehyde Dehydrogenase | 2(S)-pristanal + H2O + NAD+ <-> 2 H+ + NADH + pristanic acid | peroxisome | 1.2.1.48 | - | 11356164, 9662422
Long-Chain-Fatty-Acid- Coenzyme A Ligase | ATP + CoA + pristanic acid -> (2S)-pristanoyl-CoA + AMP + PPi | peroxisome | 6.2.1.3 | ACSL4 or ACSL3 or SLC27A2 or ACSL1 or ACSL6 or ACSL5 | 11060359, 11356164 Closed in the default model.
Fatty Acid Activation (C15), Peroxisomal | ATP + CoA + pristanic acid -> AMP + PPi + Pristanoyl Coenzyme A | peroxisome | - | SLC27A2 | 11591435, 10198260
Peroxisomal Lumped Long Chain Fatty Acid Oxidation | 3 CoA + 3 H2O + 3 NAD+ + 2 O2 + Pristanoyl Coenzyme A -> acetyl-CoA + 5 H+ + 2 H2O2 + 3 NADH + 2 propanoyl-CoA + 4,8-Dimethylnonanoyl Coenzyme A | peroxisome | 3.1.4.17 | ACAA1 and ACOX3 and EHHADH and HSD17B4 | 11591435, 12814641, 15599942, 1679347, 7487879, 8188243
Carnitine Dimethyl Nonanoyl Transferase, Revsible, Peroxisomal | L-carnitine + 4,8-Dimethylnonanoyl Coenzyme A <-> CoA + 4,8-dimethylnonanoylcarnitine | peroxisome | 2.3.1.7 | CROT or CRAT | 15464416, 7829107
Peroxisomal Acyl Coenzyme A Thioesterase | H2O + Pristanoyl Coenzyme A -> CoA + H+ + pristanic acid | peroxisome | - | ACOT2 | 10944470
Fatty Acid Beta Oxidation (C15Br->C13Br), Peroxisomal | CoA + H2O + NAD+ + O2 + Pristanoyl Coenzyme A -> 4,8,12-trimethyltridecanoyl-CoA + H+ + H2O2 + NADH + propanoyl-CoA | peroxisome | - | ACAA1 and ACOX3 and EHHADH and HSD17B4 | 11591435
Fatty Acid Beta Oxidation (C13Br->C11Br), Peroxisomal | 4,8,12-trimethyltridecanoyl-CoA + CoA + H2O + NAD+ + O2 -> acetyl-CoA + H+ + H2O2 + NADH + 2,6,10-Trimethyl Undecanoyl Coenzyme A | peroxisome | - | ACAA1 and ACOX3 and EHHADH and HSD17B4 | 11591435
Fatty Acid Beta Oxidation (C11Br->C9Br), Peroxisomal | CoA + H2O + NAD+ + O2 + 2,6,10-Trimethyl Undecanoyl Coenzyme A -> H+ + H2O2 + NADH + propanoyl-CoA + 4,8-Dimethylnonanoyl Coenzyme A | peroxisome | - | ACAA1 and ACOX3 and EHHADH and HSD17B4 | 11591435
RE3110R | (6Z,9Z,12Z,15Z)-octadecatetraenoyl-CoA + H+ + malonyl-CoA -> CO2 + CoA + 3-keto-eicosa-8,11,14,17-all-cis-tetraenoyl-CoA | endoplasmic reticulum | 3.3.2.9 | ELOVL5 or ELOVL1 or ELOVL6 or ELOVL2 | 10970790
RE3112R | H+ + NADPH + 3-keto-eicosa-8,11,14,17-all-cis-tetraenoyl-CoA <-> NADP+ + 3(S)-hydroxy-all-cis-8,11,14,17-eicosatetraenoyl-CoA | endoplasmic reticulum | 3.1.3.59 | ELOVL1 | 10970790
RE3113R | 3(S)-hydroxy-all-cis-8,11,14,17-eicosatetraenoyl-CoA <-> H2O + eicosa-(2E,8Z,11Z,14Z,17Z)-pentaenoyl-CoA | endoplasmic reticulum | - | ELOVL1 | 10970790
RE3106R | H+ + NADPH + eicosa-(2E,8Z,11Z,14Z,17Z)-pentaenoyl-CoA <-> (8Z,11Z,14Z,17Z)-eicosatetraenoyl-CoA + NADP+ | endoplasmic reticulum | - | ELOVL1 | 10970790
RE3170R | (8Z,11Z,14Z,17Z)-eicosatetraenoyl-CoA + H+ + malonyl-CoA -> CO2 + CoA + 3-oxo-docosa-10,13,16,19-all-cis-tetraenoyl-CoA | endoplasmic reticulum | - | ELOVL5 or ELOVL1 or ELOVL6 or ELOVL2 | 10970790
RE3171R | H+ + NADPH + 3-oxo-docosa-10,13,16,19-all-cis-tetraenoyl-CoA <-> NADP+ + 3(S)-hydroxy-docosa-10,13,16,19-all-cis-tetraenoyl-CoA | endoplasmic reticulum | 6.2.1.3 | ELOVL1 | 10970790
RE3172R | 3(S)-hydroxy-docosa-10,13,16,19-all-cis-tetraenoyl-CoA <-> H2O + trans,cis,cis,cis,cis-2,10,13,16,19-docosapentaenoyl-CoA | endoplasmic reticulum | - | ELOVL1 | 10970790
RE3169R | H+ + NADPH + trans,cis,cis,cis,cis-2,10,13,16,19-docosapentaenoyl-CoA <-> 10,13,16,19-docosatetraenoyl-CoA + NADP+ | endoplasmic reticulum | 1.1.1.35 | ELOVL1 | 10970790
RE3174R | 10,13,16,19-docosatetraenoyl-CoA + H+ + malonyl-CoA -> CO2 + CoA + 3-oxo-tetracosa-12,15,18,21-all-cis-tetraenoyl-CoA | endoplasmic reticulum | - | ELOVL5 or ELOVL1 or ELOVL6 or ELOVL2 | 10970790
RE3175R | H+ + NADPH + 3-oxo-tetracosa-12,15,18,21-all-cis-tetraenoyl-CoA <-> NADP+ + 3(S)-hydroxy-tetracosa-12,15,18,21-all-cis-tetraenoyl-CoA | endoplasmic reticulum | - | ELOVL1 | 10970790
RE3176R | 3(S)-hydroxy-tetracosa-12,15,18,21-all-cis-tetraenoyl-CoA <-> H2O + trans,cis,cis,cis,cis-2,12,15,18,21-tetracosapentaenoyl-CoA | endoplasmic reticulum | - | ELOVL1 | 10970790